# Cardiolipin Biosynthesis CL(11:0/i-17:0/20:0/i-21:0) (SMP0188453)

Organism: Homo sapiens
Category: Metabolite Pathway / Metabolic

## Summary
Cardiolipin (CL) is an important component of the inner mitochondrial membrane where it constitutes about 20% of the total lipid composition. It is essential for the optimal function of numerous enzymes that are involved in mitochondrial energy metabolism (Wikipedia). Cardiolipin biosynthesis occurs mainly in the mitochondria, but there also exists an alternative synthesis route for CDP-diacylglycerol that takes place in the endoplasmic reticulum. This second route may supplement this pathway. All membrane-localized enzymes are coloured dark green in the image. First, dihydroxyacetone phosphate (or glycerone phosphate) from glycolysis is used by the cytosolic enzyme glycerol-3-phosphate dehydrogenase [NAD(+)] to synthesize sn-glycerol 3-phosphate. Second, the mitochondrial outer membrane enzyme glycerol-3-phosphate acyltransferase esterifies an acyl-group to the sn-1 position of sn-glycerol 3-phosphate to form 1-acyl-sn-glycerol 3-phosphate (lysophosphatidic acid or LPA). Third, the enzyme 1-acyl-sn-glycerol-3-phosphate acyltransferase converts LPA into phosphatidic acid (PA or 1,2-diacyl-sn-glycerol 3-phosphate) by esterifying an acyl-group to the sn-2 position of the glycerol backbone. PA is then transferred to the inner mitochondrial membrane to continue cardiolipin synthesis. Fourth, magnesium-dependent phosphatidate cytidylyltransferase catalyzes the conversion of PA into CDP-diacylglycerol. Fifth, CDP-diacylglycerol--glycerol-3-phosphate 3-phosphatidyltransferase synthesizes phosphatidylglycerophosphate (PGP). Sixth, phosphatidylglycerophosphatase and protein-tyrosine phosphatase dephosphorylates PGP to form phosphatidylglycerol (PG). Last, cardiolipin synthase catalyzes the synthesis of cardiolipin by transferring a phosphatidyl group from a second CDP-diacylglycerol to PG. It requires a divalent metal cation cofactor.

## References
PMID 16678169, PMID 21173190, PMID 22409430, PMID 18238778, PMID 24549054, PMID 7772607, PMID 14702039, PMID 17974005